Taurine and hypotaurine metabolism in Pseudomonas aeruginosa NCMG1179
Subsystem of AGORA2 Pseudomonas aeruginosa NCMG1179, a genome-scale metabolic model of Pseudomonas aeruginosa NCMG1179, version 2.01. It holds 3 reactions and 4 genes.
Reactions are grouped by the subsystem they have in other AGORA2 strains.

- L-cysteate(1-) + H+ => CO2 + Taurine in the cytoplasm. 3-Sulfoalanine Carboxy-Lyase (EC 4.1.1.15, 4.1.1.29), encoded by WP_003095365.1.
- L-arginine + Taurine <=> Ornithine + Taurocyamine in the cytoplasm. L-arginine:taurine amidinotransferase, encoded by NCGM1179_RS17070 or WP_003090868.1.
- H2O + Hypotaurine + NAD+ <=> H+ + NADH + Taurine in the cytoplasm. Hypotaurine:NAD+ Oxidoreductase, encoded by WP_003160153.1.

Genes: WP_003095365.1, NCGM1179_RS17070, WP_003090868.1, WP_003160153.1